Thiamine metabolism in Fluviicola taffensis DSM 16823
Subsystem of KBase model GCF_000194605.1, a genome-scale metabolic model of Fluviicola taffensis DSM 16823. It holds 5 reactions and 4 genes.
The model file names no subsystems; reactions are grouped by the subsystem or pathway that their identifiers have in BiGG, VMH, KEGG or MetaCyc, so a group may be only a fragment of its pathway.

1. ATP:4-amino-5-hydroxymethyl-2-methylpyrimidine 5-phosphotransferase, EC 2.7.1.49
   ATP + Toxopyrimidine <-> ADP + H+ + 4-Amino-5-phosphomethyl-2-methylpyrimidine  (cytosol)
   Genes: FLUTA_RS14065

2. ATP:4-amino-2-methyl-5-phosphomethylpyrimidine phosphotransferase, EC 2.7.4.7
   ATP + H+ + 4-Amino-5-phosphomethyl-2-methylpyrimidine <-> ADP + 4-Amino-2-methyl-5-diphosphomethylpyrimidine  (cytosol)
   Genes: FLUTA_RS14065

3. 2-methyl-4-amino-5-hydroxymethylpyrimidine-diphosphate:4-methyl-5-(2-phosphoethyl)-thiazole 2-methyl-4-aminopyridine-5-methenyltransferase, EC 2.5.1.3
   4-Methyl-5--2-phosphoethyl-thiazole + 4-Amino-2-methyl-5-diphosphomethylpyrimidine <-> PPi + Thiamine phosphate  (cytosol)
   Genes: FLUTA_RS14070

4. ATP:thiamin-phosphate phosphotransferase, EC 2.7.4.16
   ATP + H+ + Thiamine phosphate <-> ADP + TPP  (cytosol)
   Genes: FLUTA_RS05385

5. 1-Deoxy-D-xylulose-5-phosphate pyruvate-lyase (carboxylating), EC 2.2.1.7
   Pyruvate + H+ + Glyceraldehyde3-phosphate -> CO2 + 1-deoxy-D-xylulose5-phosphate  (cytosol)
   Genes: FLUTA_RS08865